A KEGG organism pathway
Organism: Klebsiella michiganensis M1 (Prokaryotes > Bacteria > Enterobacteria > Klebsiella)
Projected from a reference pathway through KEGG orthologs, so not all of it need apply to this organism.

[Reaction sequence 1]
1) D-Fructose 6-phosphate <=> D-Mannose 6-phosphate. D-Mannose 6-phosphate <=> D-Fructose 6-phosphate (R00772, EC 5.3.1.8). Catalysed by mannose-6-phosphate isomerase: HR38_20205.
2) D-Mannose 6-phosphate <=> D-Mannose 1-phosphate (R01818, EC 5.4.2.8). Catalysed by phosphomannomutase: HR38_23210.
3) D-Mannose 1-phosphate => GDP-mannose. GTP + D-Mannose 1-phosphate <=> Diphosphate + GDP-mannose (R00885, EC 2.7.7.13). Catalysed by mannose-1-phosphate guanylyltransferase: cpsB (HR38_23215).

[Further reactions]
- D-Fructose => D-Fructose 6-phosphate. ATP + D-Fructose <=> ADP + D-Fructose 6-phosphate (R00760, EC 2.7.1.4). Catalysed by fructokinase: HR38_12125, HR38_11190, HR38_19270, HR38_04605, HR38_26875.
- D-Fructose 6-phosphate => D-Fructose 1,6-bisphosphate. ATP + D-Fructose 6-phosphate <=> ADP + D-Fructose 1,6-bisphosphate (R00756, EC 2.7.1.11). Catalysed by 6-phosphofructokinase 1: HR38_05800, HR38_05510; 6-phosphofructokinase 2: HR38_21240.
- D-Fructose 1,6-bisphosphate => D-Fructose 6-phosphate. D-Fructose 1,6-bisphosphate + H2O <=> D-Fructose 6-phosphate + Orthophosphate (R00762, EC 3.1.3.11). Catalysed by fructose-1,6-bisphosphatase II: HR38_04515; fructose-1,6-bisphosphatase I: HR38_07825.
- D-Fructose 1,6-bisphosphate <=> D-Glyceraldehyde 3-phosphate. D-Fructose 1,6-bisphosphate <=> Glycerone phosphate + D-Glyceraldehyde 3-phosphate (R01068, EC 4.1.2.13). Catalysed by fructose-bisphosphate aldolase, class II: HR38_00950, HR38_05525, HR38_04610, HR38_04615; fructose-bisphosphate aldolase, class I: HR38_23560.
- D-Glyceraldehyde 3-phosphate <=> Glycerone phosphate (R01015, EC 5.3.1.1). Catalysed by triosephosphate isomerase (TIM): HR38_04535.
- D-Fructose 1-phosphate <=> Glycerone phosphate + D-Glyceraldehyde (R02568, EC 4.1.2.13). Catalysed by fructose-bisphosphate aldolase, class II: HR38_00950, HR38_05525, HR38_04610, HR38_04615; fructose-bisphosphate aldolase, class I: HR38_23560.
- D-Fructose 1-phosphate => D-Fructose 1,6-bisphosphate. ATP + D-Fructose 1-phosphate <=> ADP + D-Fructose 1,6-bisphosphate (R13203, EC 2.7.1.56). Catalysed by 1-phosphofructokinase: fruK (HR38_23950).
- D-Fructose => D-Fructose 1-phosphate. Protein N(pi)-phospho-L-histidine + D-Fructose <=> Protein histidine + D-Fructose 1-phosphate (R03232, EC 2.7.1.202). Catalysed by fructose PTS system EIIA component: HR38_04630; fructose PTS system EIIB component: HR38_04625; fructose PTS system EIIBC or EIIC component: HR38_04620, HR38_23945; fructose PTS system EIID component: HR38_12295; fructose PTS system EIIB component: HR38_12285; fructose PTS system EIIC component: HR38_12290.
- D-Mannose => D-Mannose 6-phosphate. Protein N(pi)-phospho-L-histidine + D-Mannose <=> Protein histidine + D-Mannose 6-phosphate (R02630, EC 2.7.1.191). Catalysed by mannose PTS system EIIA component: HR38_05500; mannose PTS system EIIAB component: HR38_21955, HR38_14860; mannose PTS system EIIC component: HR38_21960, HR38_14870; mannose PTS system EIID component: HR38_21965, HR38_14865.
- Fructan => D-Fructose. Fructan(n+1) + H2O <=> D-Fructose + Fructan(n) (R00879, EC 3.2.1.80). Catalysed by fructan beta-fructosidase: HR38_12300.
- L-Rhamnose <=> L-Rhamnulose (R02437, EC 5.3.1.14). Catalysed by L-rhamnose isomerase: HR38_05745.
- L-Rhamnulose => L-Rhamnulose 1-phosphate. ATP + L-Rhamnulose <=> ADP + L-Rhamnulose 1-phosphate (R03014, EC 2.7.1.5). Catalysed by rhamnulokinase: HR38_05750.
- L-Rhamnulose 1-phosphate => (S)-Lactaldehyde + Glycerone phosphate. L-Rhamnulose 1-phosphate <=> Glycerone phosphate + (S)-Lactaldehyde (R02263, EC 4.1.2.19). Catalysed by rhamnulose-1-phosphate aldolase: HR38_05740.
- L-Rhamnonate => 2-Dehydro-3-deoxy-L-rhamnonate. L-Rhamnonate <=> 2-Dehydro-3-deoxy-L-rhamnonate + H2O (R03774, EC 4.2.1.90). Catalysed by L-rhamnonate dehydratase: HR38_24325.
- 2-Dehydro-3-deoxy-L-rhamnonate => (S)-Lactaldehyde. 2-Dehydro-3-deoxy-L-rhamnonate <=> (S)-Lactaldehyde + Pyruvate (R02261, EC 4.1.2.53). Catalysed by 2-dehydro-3-deoxy-L-rhamnonate aldolase: HR38_24315.
- D-Sorbitol <=> D-Fructose. D-Sorbitol + NAD+ <=> D-Fructose + NADH + H+ (R00875, EC 1.1.1.14). Catalysed by L-iditol 2-dehydrogenase: HR38_16310.
- alpha-D-Glucose <=> D-Fructose (R00878, EC 5.3.1.5). Catalysed by xylose isomerase: HR38_04120.
- D-Sorbitol => Sorbitol 6-phosphate. Protein N(pi)-phospho-L-histidine + D-Sorbitol <=> Protein histidine + Sorbitol 6-phosphate (R05820, EC 2.7.1.198). Catalysed by glucitol/sorbitol PTS system EIIA component: HR38_26690; glucitol/sorbitol PTS system EIIB component: srlE (HR38_26685); glucitol/sorbitol PTS system EIIC component: srlA (HR38_26680).
- Sorbitol 6-phosphate <=> Sorbose 1-phosphate. Sorbitol 6-phosphate + NADP+ <=> Sorbose 1-phosphate + NADPH + H+ (R03234, EC 1.1.1.-). Catalysed by L-sorbose 1-phosphate reductase: HR38_06770.
- Sorbitol 6-phosphate <=> D-Fructose 6-phosphate. Sorbitol 6-phosphate + NAD+ <=> D-Fructose 6-phosphate + NADH + H+ (R07133, EC 1.1.1.140). Catalysed by sorbitol-6-phosphate 2-dehydrogenase: HR38_26695, HR38_06795.
- L-Fucose <=> L-Fuculose (R03163, EC 5.3.1.25, 5.3.1.3). Catalysed by L-fucose/D-arabinose isomerase: fucI (HR38_27400).
- L-Fuculose => L-Fuculose 1-phosphate. ATP + L-Fuculose <=> ADP + L-Fuculose 1-phosphate (R03241, EC 2.7.1.51). Catalysed by L-fuculokinase: HR38_27405.
- L-Fuculose 1-phosphate => (S)-Lactaldehyde + Glycerone phosphate. L-Fuculose 1-phosphate <=> Glycerone phosphate + (S)-Lactaldehyde (R02262, EC 4.1.2.17). Catalysed by L-fuculose-phosphate aldolase: HR38_27390.
- D-Allose => D-Allose 6-phosphate. ATP + D-Allose <=> ADP + D-Allose 6-phosphate (R03576, EC 2.7.1.55). Catalysed by allose kinase: HR38_07165.
- D-Allose 6-phosphate <=> D-Allulose 6-phosphate (R09030, EC 5.3.1.6). Catalysed by ribose 5-phosphate isomerase B: HR38_07200.
- D-Allulose 6-phosphate <=> D-Fructose 6-phosphate (R09031, EC 5.1.3.-). Catalysed by D-allulose-6-phosphate 3-epimerase: HR38_00450, HR38_07170.
- L-Sorbose => Sorbose 1-phosphate. Protein N(pi)-phospho-L-histidine + L-Sorbose <=> Protein histidine + Sorbose 1-phosphate (R04076, EC 2.7.1.206). Catalysed by sorbose PTS system EIIA component: HR38_06790; sorbose PTS system EIIB component: HR38_06785; sorbose PTS system EIIC component: HR38_06780; sorbose PTS system EIID component: HR38_06775.
- D-Mannitol 1-phosphate <=> D-Fructose 6-phosphate. D-Mannitol 1-phosphate + NAD+ <=> D-Fructose 6-phosphate + NADH + H+ (R00758, EC 1.1.1.17). Catalysed by mannitol-1-phosphate 5-dehydrogenase: HR38_04255.
- Mannitol <=> D-Fructose. Mannitol + NAD+ <=> D-Fructose + NADH + H+ (R00868, EC 1.1.1.11). Catalysed by D-arabinitol 4-dehydrogenase: HR38_23535.
- D-Mannitol 1-phosphate <=> Mannitol. D-Mannitol 1-phosphate + H2O <=> Mannitol + Orthophosphate (R02167, EC 3.1.3.22). Catalysed by mannitol-1-/sugar-/sorbitol-6-phosphatase: HR38_24550; mannitol-1-/sugar-/sorbitol-6-/2-deoxyglucose-6-phosphatase: HR38_23520, HR38_16540.
- Mannitol => D-Mannitol 1-phosphate. Protein N(pi)-phospho-L-histidine + Mannitol <=> Protein histidine + D-Mannitol 1-phosphate (R02704, EC 2.7.1.197). Catalysed by mannitol PTS system EIIA component: HR38_21650, HR38_22925; mannitol PTS system EIICBA or EIICB component: HR38_04250.

[Other genes on the map]
- HR38_01785: dihydroxyacetone kinase

Name of this pathway: Fructose and mannose metabolism - Klebsiella michiganensis M1
KEGG pathway kom00051
Class: Metabolism > Carbohydrate metabolism

[Modules complete in this genome]
- GDP-Man biosynthesis, Fru-6P => GDP-Man (M01000)
